stearate biosynthesis II (bacteria and plants) in an organism or community that the file does not name
Subsystem of 382_genome (pavan-kumar-s/community_modelling), a genome-scale metabolic model of an organism or community that the file does not name. It holds 96 reactions and 13 genes.

1. Butanoate:CoA ligase (AMP-forming), EC 6.2.1.3
   ATP + CoA + Butyrate -> PPi + H+ + AMP + Butyryl-CoA  (cytosol)
   Genes: NODE_1_369356_367674
   KEGG R01176; MetaNetX MNXR106852

2. Palmitate:CoA ligase (AMP-forming), EC 6.2.1.3
   ATP + CoA + Palmitate -> PPi + H+ + AMP + Palmitoyl-CoA  (cytosol)
   Genes: NODE_1_369356_367674
   KEGG R01280; MetaNetX MNXR99153

3. FACOAL140(ISO), EC 6.2.1.3
   ATP + CoA + fa1 -> PPi + AMP + fa1coa  (cytosol)
   Genes: NODE_1_369356_367674

4. FACOAL150(anteiso), EC 6.2.1.3
   ATP + CoA + fa4 -> PPi + AMP + fa4coa  (cytosol)
   Genes: NODE_1_369356_367674

5. FACOAL150(ISO), EC 6.2.1.3
   ATP + CoA + fa3 -> PPi + AMP + fa3coa  (cytosol)
   Genes: NODE_1_369356_367674

6. FACOAL160(ISO), EC 6.2.1.3
   ATP + CoA + fa6 -> PPi + AMP + fa6coa  (cytosol)
   Genes: NODE_1_369356_367674

7. FACOAL170(anteiso), EC 6.2.1.3
   ATP + CoA + fa12 -> PPi + AMP + fa12coa  (cytosol)
   Genes: NODE_1_369356_367674

8. FACOAL170(ISO), EC 6.2.1.3
   ATP + CoA + fa11 -> PPi + AMP + fa11coa  (cytosol)
   Genes: NODE_1_369356_367674

9. Dodecanoyl-[acyl-carrier protein]:malonyl-CoA C-acyltransferase(decarboxylating, oxoacyl- and enoyl-reducing), EC 2.3.1.86
   H+ + NADH + (2E)-Dodecenoyl-[acp] -> NAD + Dodecanoyl-ACP  (cytosol)
   Genes: NODE_1_369356_367674 or NODE_1_1658384_1660060 or NODE_1_271583_273154 or NODE_1_3325084_3323534 or NODE_2_508170_507394
   KEGG R04724; MetaNetX MNXR109080

10. dodecanoyl-[acyl-carrier-protein]:malonyl-[acyl-carrier-protein] C-acyltransferase (decarboxylating), EC 2.3.1.180
   H+ + Dodecanoyl-ACP + Malonyl-acyl-carrierprotein- -> CO2 + 3-oxotetradecanoyl-acp + ACP  (cytosol)
   Genes: NODE_1_369356_367674 or NODE_1_1658384_1660060 or NODE_1_271583_273154 or NODE_1_3325084_3323534 or NODE_1_985295_984135 or NODE_2_256903_257853 or NODE_2_260083_261321
   KEGG R04726; MetaNetX MNXR109082

11. (3R)-3-Hydroxytetradecanoyl-[acyl-carrier-protein]:NADP+ oxidoreductase, EC 2.3.1.86
   NADP + HMA <-> H+ + NADPH + 3-oxotetradecanoyl-acp  (cytosol)
   Genes: NODE_1_369356_367674 or NODE_1_1658384_1660060 or NODE_1_271583_273154 or NODE_1_3325084_3323534 or NODE_2_258814_259545
   KEGG R04566; MetaNetX MNXR94944

12. Dodecanoyl-[acyl-carrier-protein] hydrolase, EC 3.1.2.14
   H2O + Dodecanoyl-ACP -> H+ + ACP + ddca  (cytosol)
   Genes: NODE_1_3811173_3810550 or NODE_1_3801730_3799229
   KEGG R04014; MetaNetX MNXR108591

13. acyl-coenzyme A ligase, EC 6.2.1.3
   ATP + CoA + ddca -> PPi + H+ + AMP + Lauroyl-CoA  (cytosol)
   Genes: NODE_1_369356_367674
   MetaNetX MNXR120051

14. (3R)-3-Hydroxybutanoyl-[acyl-carrier-protein] hydro-lyase, EC 4.2.1.59, 4.2.1.58, 4.2.1.60, 4.2.1.61
   (R)-3-Hydroxybutanoyl-[acyl-carrier protein] -> H2O + But-2-enoyl-[acyl-carrier protein]  (cytosol)
   Genes: NODE_1_3491531_3491971 or NODE_2_102143_101628
   KEGG R04428; MetaNetX MNXR94886

15. Butyryl-[acyl-carrier protein]:malonyl-CoA C-acyltransferase(decarboxylating, oxoacyl- and enoyl-reducing), EC 2.3.1.86
   H+ + NADH + But-2-enoyl-[acyl-carrier protein] -> NAD + Butyryl-ACP  (cytosol)
   Genes: NODE_1_369356_367674 or NODE_1_1658384_1660060 or NODE_1_271583_273154 or NODE_1_3325084_3323534 or NODE_2_508170_507394
   KEGG R04429; MetaNetX MNXR108883

16. butyryl-[acyl-carrier protein]:malonyl-[acyl-carrier-protein] C-acyltransferase (decarboxylating), EC 2.3.1.180
   H+ + Butyryl-ACP + Malonyl-acyl-carrierprotein- -> CO2 + 3-Oxohexanoyl-[acp] + ACP  (cytosol)
   Genes: NODE_1_369356_367674 or NODE_1_1658384_1660060 or NODE_1_271583_273154 or NODE_1_3325084_3323534 or NODE_1_985295_984135 or NODE_2_256903_257853 or NODE_2_260083_261321
   KEGG R04952; MetaNetX MNXR109245

17. (3R)-3-Hydroxyhexanoyl-[acyl-carrier-protein]:NADP+ oxidoreductase, EC 2.3.1.86
   NADP + D-3-Hydroxyhexanoyl-[acp] <-> H+ + NADPH + 3-Oxohexanoyl-[acp]  (cytosol)
   Genes: NODE_1_369356_367674 or NODE_1_1658384_1660060 or NODE_1_271583_273154 or NODE_1_3325084_3323534 or NODE_2_258814_259545
   KEGG R04953; MetaNetX MNXR94952

18. 3-hydroxyacyl-[acyl-carrier-protein] dehydratase (n-C4:0), EC 4.2.1.59, 4.2.1.58, 4.2.1.60, 4.2.1.61
   (R)-3-Hydroxyacyl-[acyl-carrier protein] <-> H2O + But-2-enoyl-[acyl-carrier protein]  (cytosol)
   Genes: NODE_1_3491531_3491971 or NODE_2_102143_101628

19. (3R)-3-Hydroxybutanoyl-[acyl-carrier-protein] hydro-lyase, EC 2.3.1.86
   D-3-Hydroxyhexanoyl-[acp] <-> H2O + (2E)-Hexenoyl-[acp]  (cytosol)
   Genes: NODE_1_369356_367674 or NODE_1_1658384_1660060 or NODE_1_271583_273154 or NODE_1_3325084_3323534 or NODE_1_3491531_3491971 or NODE_2_102143_101628
   KEGG R04954; MetaNetX MNXR94887

20. Hexanoyl-[acyl-carrier protein]:malonyl-CoA C-acyltransferase(decarboxylating, oxoacyl- and enoyl-reducing), EC 2.3.1.86
   H+ + NADH + (2E)-Hexenoyl-[acp] -> NAD + Hexanoyl-ACP  (cytosol)
   Genes: NODE_1_369356_367674 or NODE_1_1658384_1660060 or NODE_1_271583_273154 or NODE_1_3325084_3323534 or NODE_2_508170_507394
   KEGG R04955; MetaNetX MNXR109246

21. hexanoyl-[acyl-carrier protein]:malonyl-[acyl-carrier-protein] C-acyltransferase (decarboxylating), EC 2.3.1.180
   H+ + Hexanoyl-ACP + Malonyl-acyl-carrierprotein- -> CO2 + 3-oxooctanoyl-acp + ACP  (cytosol)
   Genes: NODE_1_369356_367674 or NODE_1_1658384_1660060 or NODE_1_271583_273154 or NODE_1_3325084_3323534 or NODE_1_985295_984135 or NODE_2_256903_257853 or NODE_2_260083_261321
   KEGG R04957; MetaNetX MNXR109248

22. (3R)-3-Hydroxyoctanoyl-[acyl-carrier-protein]:NADP+ oxidoreductase, EC 2.3.1.86
   NADP + (R)-3-Hydroxyoctanoyl-[acyl-carrier protein] <-> H+ + NADPH + 3-oxooctanoyl-acp  (cytosol)
   Genes: NODE_1_369356_367674 or NODE_1_1658384_1660060 or NODE_1_271583_273154 or NODE_1_3325084_3323534 or NODE_2_258814_259545
   KEGG R04536; MetaNetX MNXR94953

23. (3R)-3-Hydroxypalmitoyl-[acyl-carrier-protein] hydro-lyase, EC 2.3.1.86
   R-3-hydroxypalmitoyl-acyl-carrierprotein- <-> H2O + (2E)-Hexadecenoyl-[acp]  (cytosol)
   Genes: NODE_1_369356_367674 or NODE_1_1658384_1660060 or NODE_1_271583_273154 or NODE_1_3325084_3323534 or NODE_1_3491531_3491971 or NODE_2_102143_101628
   KEGG R04544; MetaNetX MNXR94881

24. Hexadecanoyl-[acyl-carrier protein]:malonyl-CoA C-acyltransferase(decarboxylating, oxoacyl- and enoyl-reducing), EC 2.3.1.86
   H+ + NADH + (2E)-Hexadecenoyl-[acp] -> NAD + hexadecanoyl-acp  (cytosol)
   Genes: NODE_1_369356_367674 or NODE_1_1658384_1660060 or NODE_1_271583_273154 or NODE_1_3325084_3323534 or NODE_2_508170_507394
   KEGG R04969; MetaNetX MNXR109258

25. trans hexadecenoyl-[acp] reductase, EC 1.3.1.9
   H+ + NADH + (2E)-Hexadecenoyl-[acp] -> NAD + Palmitoyl-ACP  (cytosol)
   Genes: NODE_2_508170_507394

26. 3-oxoacyl-[acyl-carrier-protein] synthase (n-C18:0), EC 2.3.1.179, 2.3.1.41
   H+ + Malonyl-acyl-carrierprotein- + Palmitoyl-ACP -> CO2 + ACP + 3-Oxooctadecanoyl-[acyl-carrier protein]  (cytosol)
   Genes: NODE_1_985295_984135 or NODE_2_260083_261321

27. 3-oxoacyl-[acyl-carrier-protein] reductase (n-C18:0), EC 1.1.1.100
   H+ + NADPH + 3-Oxooctadecanoyl-[acyl-carrier protein] <-> NADP + R-3-Hydroxyoctadecanoyl-acyl-carrierprotein-  (cytosol)
   Genes: NODE_2_258814_259545

28. 3-hydroxyacyl-[acyl-carrier-protein] dehydratase (n-C18:0), EC 4.2.1.59, 4.2.1.58, 4.2.1.60, 4.2.1.61
   R-3-Hydroxyoctadecanoyl-acyl-carrierprotein- -> H2O + trans-octadec-2-enoyl-[acyl-carrier protein]  (cytosol)
   Genes: NODE_1_3491531_3491971 or NODE_2_102143_101628
   KEGG R07764; MetaNetX MNXR94883

29. (3R)-3-Hydroxybutanoyl-[acyl-carrier-protein] hydro-lyase, EC 2.3.1.86
   (R)-3-Hydroxyoctanoyl-[acyl-carrier protein] -> H2O + (2E)-Octenoyl-[acp]  (cytosol)
   Genes: NODE_1_369356_367674 or NODE_1_1658384_1660060 or NODE_1_271583_273154 or NODE_1_3325084_3323534 or NODE_1_3491531_3491971 or NODE_2_102143_101628
   KEGG R04537; MetaNetX MNXR94888

30. Octanoyl-[acyl-carrier protein]:malonyl-CoA C-acyltransferase(decarboxylating, oxoacyl- and enoyl-reducing), EC 2.3.1.86
   H+ + NADH + (2E)-Octenoyl-[acp] -> NAD + Octanoyl-ACP  (cytosol)
   Genes: NODE_1_369356_367674 or NODE_1_1658384_1660060 or NODE_1_271583_273154 or NODE_1_3325084_3323534 or NODE_2_508170_507394
   KEGG R04958; MetaNetX MNXR109249

31. Octanoyl-[acyl-carrier protein]:malonyl-[acyl-carrier-protein] C-acyltransferase (decarboxylating), EC 2.3.1.180
   H+ + Octanoyl-ACP + Malonyl-acyl-carrierprotein- -> CO2 + 3-oxodecanoyl-acp + ACP  (cytosol)
   Genes: NODE_1_369356_367674 or NODE_1_1658384_1660060 or NODE_1_271583_273154 or NODE_1_3325084_3323534 or NODE_1_985295_984135 or NODE_2_256903_257853 or NODE_2_260083_261321
   KEGG R04960; MetaNetX MNXR109251

32. (3R)-3-Hydroxydecanoyl-[acyl-carrier-protein]:NADP+ oxidoreductase, EC 2.3.1.86
   H+ + NADPH + 3-oxodecanoyl-acp -> NADP + (R)-3-Hydroxydecanoyl-[acyl-carrier protein]  (cytosol)
   Genes: NODE_1_369356_367674 or NODE_1_1658384_1660060 or NODE_1_271583_273154 or NODE_1_3325084_3323534 or NODE_2_258814_259545
   KEGG R04534; MetaNetX MNXR94941

33. (3R)-3-Hydroxybutanoyl-[acyl-carrier-protein] hydro-lyase, EC 2.3.1.86
   (R)-3-Hydroxydecanoyl-[acyl-carrier protein] <-> H2O + (2E)-Decenoyl-[acp]  (cytosol)
   Genes: NODE_1_369356_367674 or NODE_1_1658384_1660060 or NODE_1_271583_273154 or NODE_1_3325084_3323534 or NODE_1_3491531_3491971 or NODE_2_102143_101628
   KEGG R04535; MetaNetX MNXR94876

34. Decanoyl-[acyl-carrier protein]:malonyl-CoA C-acyltransferase(decarboxylating, oxoacyl- and enoyl-reducing), EC 2.3.1.86
   H+ + NADH + (2E)-Decenoyl-[acp] -> NAD + Decanoyl-ACP  (cytosol)
   Genes: NODE_1_369356_367674 or NODE_1_1658384_1660060 or NODE_1_271583_273154 or NODE_1_3325084_3323534 or NODE_2_508170_507394
   KEGG R04961; MetaNetX MNXR109252

35. Decanoyl-[acyl-carrier protein]:malonyl-[acyl-carrier-protein] C-acyltransferase (decarboxylating), EC 2.3.1.180
   H+ + Decanoyl-ACP + Malonyl-acyl-carrierprotein- -> CO2 + 3-oxododecanoyl-acp + ACP  (cytosol)
   Genes: NODE_1_369356_367674 or NODE_1_1658384_1660060 or NODE_1_271583_273154 or NODE_1_3325084_3323534 or NODE_1_985295_984135 or NODE_2_256903_257853 or NODE_2_260083_261321
   KEGG R04963; MetaNetX MNXR109254

36. (3R)-3-Hydroxydodecanoyl-[acyl-carrier-protein]:NADP+ oxidoreductase, EC 2.3.1.86
   NADP + D-3-Hydroxydodecanoyl-[acp] <-> H+ + NADPH + 3-oxododecanoyl-acp  (cytosol)
   Genes: NODE_1_369356_367674 or NODE_1_1658384_1660060 or NODE_1_271583_273154 or NODE_1_3325084_3323534 or NODE_2_258814_259545
   KEGG R04964; MetaNetX MNXR94942

37. fatty-acyl-ACP hydrolase, EC 3.1.2.14
   H2O + Decanoyl-ACP -> H+ + ACP + Decanoate  (cytosol)
   Genes: NODE_1_3811173_3810550
   KEGG R08158; MetaNetX MNXR111735

38. fatty-acid--CoA ligase (decanoate), peroxisomal, EC 6.2.1.3
   ATP + CoA + Decanoate -> PPi + H+ + AMP + Decanoyl-CoA  (cytosol)
   Genes: NODE_1_369356_367674
   MetaNetX MNXR118203

39. fatty-acyl-ACP hydrolase, EC 3.1.2.14
   H2O + Octanoyl-ACP -> H+ + ACP + octanoate  (cytosol)
   Genes: NODE_1_3811173_3810550
   KEGG R08157; MetaNetX MNXR111734

40. octanoyl-CoA ligase, EC 6.2.1.3
   ATP + CoA + octanoate -> PPi + H+ + AMP + Octanoyl-CoA  (cytosol)
   Genes: NODE_1_369356_367674
   MetaNetX MNXR99205

41. (3R)-3-Hydroxypalmitoyl-[acyl-carrier-protein] hydro-lyase, EC 2.3.1.86
   HMA <-> H2O + (2E)-Tetradecenoyl-[acp]  (cytosol)
   Genes: NODE_1_369356_367674 or NODE_1_1658384_1660060 or NODE_1_271583_273154 or NODE_1_3325084_3323534 or NODE_1_3491531_3491971 or NODE_2_102143_101628
   KEGG R04568; MetaNetX MNXR94879

42. Tetradecanoyl-[acyl-carrier protein]:malonyl-CoA C-acyltransferase(decarboxylating, oxoacyl- and enoyl-reducing), EC 2.3.1.86
   H+ + NADH + (2E)-Tetradecenoyl-[acp] -> NAD + Myristoyl-ACP  (cytosol)
   Genes: NODE_1_369356_367674 or NODE_1_1658384_1660060 or NODE_1_271583_273154 or NODE_1_3325084_3323534 or NODE_2_508170_507394
   KEGG R04966; MetaNetX MNXR109255

43. Tetradecanoyl-[acyl-carrier protein]:malonyl-[acyl-carrier-protein] C-acyltransferase (decarboxylating), EC 2.3.1.180
   H+ + Myristoyl-ACP + Malonyl-acyl-carrierprotein- -> CO2 + 3-oxohexadecanoyl-acp + ACP  (cytosol)
   Genes: NODE_1_369356_367674 or NODE_1_1658384_1660060 or NODE_1_271583_273154 or NODE_1_3325084_3323534 or NODE_1_985295_984135 or NODE_2_256903_257853 or NODE_2_260083_261321
   KEGG R04968; MetaNetX MNXR109257

44. (3R)-3-Hydroxypalmitoyl-[acyl-carrier-protein]:NADP+ oxidoreductase, EC 2.3.1.86
   NADP + R-3-hydroxypalmitoyl-acyl-carrierprotein- <-> H+ + NADPH + 3-oxohexadecanoyl-acp  (cytosol)
   Genes: NODE_1_369356_367674 or NODE_1_1658384_1660060 or NODE_1_271583_273154 or NODE_1_3325084_3323534 or NODE_2_258814_259545
   KEGG R04543; MetaNetX MNXR94946

45. fatty-acyl-ACP hydrolase, EC 3.1.2.14
   H2O + Myristoyl-ACP -> H+ + ACP + Myristic acid  (cytosol)
   Genes: NODE_1_3811173_3810550
   KEGG R08159; MetaNetX MNXR111736

46. acyl-coenzyme A ligase, EC 6.2.1.3
   ATP + CoA + Myristic acid -> PPi + H+ + AMP + Myristoyl-CoA  (cytosol)
   Genes: NODE_1_369356_367674

47. (3R)-3-Hydroxybutanoyl-[acyl-carrier protein]:NADP+ oxidoreductase, EC 2.3.1.86
   NADP + (R)-3-Hydroxybutanoyl-[acyl-carrier protein] <-> H+ + NADPH + Acetoacetyl-ACP  (cytosol)
   Genes: NODE_1_369356_367674 or NODE_1_1658384_1660060 or NODE_1_271583_273154 or NODE_1_3325084_3323534 or NODE_2_258814_259545
   KEGG R04533; MetaNetX MNXR94951

48. acyl-[acyl-carrier-protein]:NAD+ oxidoreductase, EC 1.3.1.9
   H+ + NADH + trans-2,3-Dehydroacyl-[acyl-carrier protein] -> NAD + Acyl-[acyl-carrier protein]  (cytosol)
   Genes: NODE_2_508170_507394
   KEGG R01403; MetaNetX MNXR106970

49. (3R)-3-Hydroxypalmitoyl-[acyl-carrier protein] hydro-lyase, EC 4.2.1.59, 4.2.1.58, 4.2.1.60, 4.2.1.61
   R-3-hydroxypalmitoyl-acyl-carrierprotein- <-> H2O + 2-Hexadecenoyl-[acyl-carrier protein]  (cytosol)
   Genes: NODE_1_3491531_3491971 or NODE_2_102143_101628

50. rxn07579, EC 1.3.1.9
   H+ + NADH + (2E)-Octadecenoyl-[acp] -> NAD + Stearoyl-[acyl-carrier protein]  (cytosol)
   Genes: NODE_2_508170_507394
   KEGG R07765; MetaNetX MNXR111353

51. RXN-9548, EC 3.1.2.14
   H2O + Stearoyl-[acyl-carrier protein] -> H+ + ACP + ocdca  (cytosol)
   Genes: NODE_1_3811173_3810550

52. acyl-coenzyme A ligase, EC 6.2.1.3
   ATP + CoA + ocdca -> PPi + H+ + AMP + strcoa  (cytosol)
   Genes: NODE_1_369356_367674
   MetaNetX MNXR99164

53. 3-oxoacyl-[acyl-carrier-protein] synthase (n-C12:1), EC 2.3.1.179, 2.3.1.41
   H+ + Malonyl-acyl-carrierprotein- + cis-dec-3-enoyl-[acyl-carrier protein] -> CO2 + ACP + 3-oxo-cis-dodec-5-enoyl-[acyl-carrier protein]  (cytosol)
   Genes: NODE_1_985295_984135 or NODE_2_260083_261321

54. 3-oxoacyl-[acyl-carrier-protein] reductase (n-C12:1), EC 1.1.1.100
   H+ + NADPH + 3-oxo-cis-dodec-5-enoyl-[acyl-carrier protein] <-> NADP + (R)-3-hydroxy-cis-dodec-5-enoyl-[acyl-carrier protein]  (cytosol)
   Genes: NODE_2_258814_259545

55. 3-hydroxyacyl-[acyl-carrier-protein] dehydratase (n-C12:1), EC 4.2.1.59, 4.2.1.58, 4.2.1.60, 4.2.1.61
   (R)-3-hydroxy-cis-dodec-5-enoyl-[acyl-carrier protein] -> H2O + trans-3-cis-5-dodecenoyl-[acyl-carrier protein]  (cytosol)
   Genes: NODE_1_3491531_3491971 or NODE_2_102143_101628

56. enoyl-[acyl-carrier-protein] reductase (NADH) (n-C12:1), EC 1.3.1.9
   H+ + NADH + trans-3-cis-5-dodecenoyl-[acyl-carrier protein] <-> NAD + cis-dodec-5-enoyl-[acyl-carrier protein]  (cytosol)
   Genes: NODE_2_508170_507394

57. 3-oxoacyl-[acyl-carrier-protein] synthase (n-C14:1), EC 2.3.1.179, 2.3.1.41
   H+ + Malonyl-acyl-carrierprotein- + cis-dodec-5-enoyl-[acyl-carrier protein] -> CO2 + ACP + 3-oxo-cis-myristol-7-eoyl-[acyl-carrier protein]  (cytosol)
   Genes: NODE_1_985295_984135 or NODE_2_260083_261321

58. 3-oxoacyl-[acyl-carrier-protein] reductase (n-C14:1), EC 1.1.1.100
   H+ + NADPH + 3-oxo-cis-myristol-7-eoyl-[acyl-carrier protein] <-> NADP + (R)-3-hydroxy-cis-myristol-7-eoyl-[acyl-carrier protein]  (cytosol)
   Genes: NODE_2_258814_259545

59. 3-hydroxyacyl-[acyl-carrier-protein] dehydratase (n-C14:1), EC 4.2.1.59, 4.2.1.58, 4.2.1.60, 4.2.1.61
   (R)-3-hydroxy-cis-myristol-7-eoyl-[acyl-carrier protein] -> H2O + trans-3-cis-7-myristoleoyl-[acyl-carrier protein]  (cytosol)
   Genes: NODE_1_3491531_3491971 or NODE_2_102143_101628

60. enoyl-[acyl-carrier-protein] reductase (NADH) (n-C14:1), EC 1.3.1.9
   H+ + NADH + trans-3-cis-7-myristoleoyl-[acyl-carrier protein] <-> NAD + Tetradecenoyl-ACP  (cytosol)
   Genes: NODE_2_508170_507394

61. 3-oxoacyl-[acyl-carrier-protein] synthase (n-C16:1), EC 2.3.1.179, 2.3.1.41
   H+ + Malonyl-acyl-carrierprotein- + Tetradecenoyl-ACP -> CO2 + ACP + 3-oxo-cis-palm-9-eoyl-[acyl-carrier protein]  (cytosol)
   Genes: NODE_1_985295_984135 or NODE_2_260083_261321

62. 3-oxoacyl-[acyl-carrier-protein] reductase (n-C16:1), EC 1.1.1.100
   H+ + NADPH + 3-oxo-cis-palm-9-eoyl-[acyl-carrier protein] <-> NADP + (R)-3-hydroxy-cis-palm-9-eoyl-[acyl-carrier protein]  (cytosol)
   Genes: NODE_2_258814_259545

63. 3-hydroxyacyl-[acyl-carrier-protein] dehydratase (n-C16:1), EC 4.2.1.59, 4.2.1.58, 4.2.1.60, 4.2.1.61
   (R)-3-hydroxy-cis-palm-9-eoyl-[acyl-carrier protein] -> H2O + trans-3-cis-9-palmitoleoyl-[acyl-carrier protein]  (cytosol)
   Genes: NODE_1_3491531_3491971 or NODE_2_102143_101628

64. enoyl-[acyl-carrier-protein] reductase (NADH) (n-C16:1), EC 1.3.1.9
   H+ + NADH + trans-3-cis-9-palmitoleoyl-[acyl-carrier protein] <-> NAD + Hexadecenoyl-ACP  (cytosol)
   Genes: NODE_2_508170_507394

65. 3-oxoacyl-[acyl-carrier-protein] synthase (n-C18:1), EC 2.3.1.179, 2.3.1.41
   H+ + Malonyl-acyl-carrierprotein- + Hexadecenoyl-ACP -> CO2 + ACP + 3-oxo-cis-vacc-11-enoyl-[acyl-carrier protein]  (cytosol)
   Genes: NODE_1_985295_984135 or NODE_2_260083_261321

66. 3-oxoacyl-[acyl-carrier-protein] reductase (n-C18:1), EC 1.1.1.100
   H+ + NADPH + 3-oxo-cis-vacc-11-enoyl-[acyl-carrier protein] <-> NADP + (R)-3-hydroxy-cis-vacc-11-enoyl-[acyl-carrier protein]  (cytosol)
   Genes: NODE_2_258814_259545

67. 3-hydroxyacyl-[acyl-carrier-protein] dehydratase (n-C18:1), EC 4.2.1.59, 4.2.1.58, 4.2.1.60, 4.2.1.61
   (R)-3-hydroxy-cis-vacc-11-enoyl-[acyl-carrier protein] -> H2O + trans-3-cis-11-vacceoyl-[acyl-carrier protein]  (cytosol)
   Genes: NODE_1_3491531_3491971 or NODE_2_102143_101628

68. enoyl-[acyl-carrier-protein] reductase (NADH) (n-C18:1), EC 1.3.1.9
   H+ + NADH + trans-3-cis-11-vacceoyl-[acyl-carrier protein] <-> NAD + Octadecenoyl-ACP  (cytosol)
   Genes: NODE_2_508170_507394

69. fatty-acid-CoA ligase (decanoate transport via vectoral Co-A coupling), EC 6.2.1.3
   ATP [cytosol] + CoA [cytosol] + H+ [extracellular space] + Decanoate [extracellular space] -> PPi [cytosol] + 2 H+ [cytosol] + AMP [cytosol] + Decanoyl-CoA [cytosol]
   Genes: NODE_1_369356_367674

70. fatty-acid-CoA ligase (dodecanoate transport via vectoral Co-A coupling), EC 6.2.1.3
   ATP [cytosol] + CoA [cytosol] + H+ [extracellular space] + ddca [extracellular space] -> PPi [cytosol] + 2 H+ [cytosol] + AMP [cytosol] + Lauroyl-CoA [cytosol]
   Genes: NODE_1_369356_367674

71. fatty-acid-CoA ligase (tetradecanoate transport via vectoral Co-A coupling), EC 6.2.1.3
   ATP [cytosol] + CoA [cytosol] + H+ [extracellular space] + Myristic acid [extracellular space] -> PPi [cytosol] + 2 H+ [cytosol] + AMP [cytosol] + Myristoyl-CoA [cytosol]
   Genes: NODE_1_369356_367674

72. fatty-acid-CoA ligase (tetradecenoate transport via vectoral Co-A coupling), EC 6.2.1.3
   ATP [cytosol] + CoA [cytosol] + H+ [extracellular space] + tetradecenoate [extracellular space] -> PPi [cytosol] + H+ [cytosol] + AMP [cytosol] + Tetradecenoyl-CoA [cytosol]
   Genes: NODE_1_369356_367674

73. fatty-acid-CoA ligase (hexadecanoate transport via vectoral Co-A coupling), EC 6.2.1.3
   ATP [cytosol] + CoA [cytosol] + H+ [extracellular space] + Palmitate [extracellular space] -> PPi [cytosol] + 2 H+ [cytosol] + AMP [cytosol] + Palmitoyl-CoA [cytosol]
   Genes: NODE_1_369356_367674

74. fatty-acid-CoA ligase (hexadecenoate transport via vectoral Co-A coupling), EC 6.2.1.3
   ATP [cytosol] + CoA [cytosol] + H+ [extracellular space] + hexadecenoate [extracellular space] -> PPi [cytosol] + H+ [cytosol] + AMP [cytosol] + Hexadecenoyl-CoA [cytosol]
   Genes: NODE_1_369356_367674

75. fatty-acid-CoA ligase (octadecanoate transport via vectoral Co-A coupling), EC 6.2.1.3
   ATP [cytosol] + CoA [cytosol] + H+ [extracellular space] + ocdca [extracellular space] -> PPi [cytosol] + 2 H+ [cytosol] + AMP [cytosol] + strcoa [cytosol]
   Genes: NODE_1_369356_367674

76. fatty-acid-CoA ligase (octadecenoate transport via vectoral Co-A coupling), EC 6.2.1.3
   ATP [cytosol] + CoA [cytosol] + H+ [extracellular space] + octadecenoate [extracellular space] -> PPi [cytosol] + H+ [cytosol] + AMP [cytosol] + Octadecenoyl-CoA [cytosol]
   Genes: NODE_1_369356_367674

77. fatty-acid-CoA ligase (hexanoate transport via vectoral Co-A coupling), EC 6.2.1.3
   ATP [cytosol] + CoA [cytosol] + H+ [extracellular space] + Hexanoate [extracellular space] -> PPi [cytosol] + 2 H+ [cytosol] + AMP [cytosol] + Hexanoyl-CoA [cytosol]
   Genes: NODE_1_369356_367674

78. fatty-acid-CoA ligase (octanoate transport via vectoral Co-A coupling), EC 6.2.1.3
   ATP [cytosol] + CoA [cytosol] + H+ [extracellular space] + octanoate [extracellular space] -> PPi [cytosol] + 2 H+ [cytosol] + AMP [cytosol] + Octanoyl-CoA [cytosol]
   Genes: NODE_1_369356_367674

79. fatty-acid--CoA ligase (octadecynoate), EC 6.2.1.3
   ATP + CoA + octadecynoate -> PPi + AMP + Octadecynoyl-CoA  (cytosol)
   Genes: NODE_1_369356_367674

80. fatty-acyl-ACP hydrolase, EC 3.1.2.14
   H2O + Octadecanoyl-ACP -> H+ + ACP + ocdca  (cytosol)
   Genes: NODE_1_3811173_3810550

81. fatty-acid--CoA ligase (Iso-C16:1), EC 6.2.1.3
   ATP + CoA + Fatty acid (Iso-C16:1) <-> PPi + H+ + AMP + Iso-C16:1 CoA  (cytosol)
   Genes: NODE_1_369356_367674

82. fatty-acid--CoA ligase (anteiso-C17:1), EC 6.2.1.3
   ATP + CoA + Fatty acid (Anteiso-C17:1) <-> PPi + H+ + AMP + Anteiso-C17:1 CoA  (cytosol)
   Genes: NODE_1_369356_367674

83. fatty-acid--CoA ligase (Iso-C17:1), EC 6.2.1.3
   ATP + CoA + Fatty acid (Iso-C17:1) <-> PPi + H+ + AMP + Iso-C17:1 CoA  (cytosol)
   Genes: NODE_1_369356_367674

84. fatty-acid--CoA ligase (Iso-C14:0), EC 6.2.1.3
   ATP + CoA + fa1 -> PPi + AMP + Iso-C14:0 CoA  (cytosol)
   Genes: NODE_1_369356_367674

85. fatty-acid--CoA ligase (anteiso-C15:0), EC 6.2.1.3
   ATP + CoA + fa4 -> PPi + AMP + Anteiso-C15:0 CoA  (cytosol)
   Genes: NODE_1_369356_367674

86. fatty-acid--CoA ligase (Iso-C15:0), EC 6.2.1.3
   ATP + CoA + fa3 -> PPi + AMP + Iso-C15:0 CoA  (cytosol)
   Genes: NODE_1_369356_367674

87. fatty-acid--CoA ligase (Iso-C16:0), EC 6.2.1.3
   ATP + CoA + fa6 -> PPi + AMP + Iso-C16:0 CoA  (cytosol)
   Genes: NODE_1_369356_367674

88. fatty-acid--CoA ligase (Iso-C17:0), EC 6.2.1.3
   ATP + CoA + fa11 -> PPi + AMP + Iso-C17:0 CoA  (cytosol)
   Genes: NODE_1_369356_367674

89. acyl coa transferase (c18:1(c9)), EC 6.2.1.3
   ATP + CoA + Oleate -> PPi + H+ + AMP + cis-octadec-9-enoyl-coa  (cytosol)
   Genes: NODE_1_369356_367674
   MetaNetX MNXR122919

90. b-ketoacyl synthetase (Iso-C14:0), EC 2.3.1.179, 2.3.1.41
   12 H+ + 8 NADPH + 4 Malonyl-acyl-carrierprotein- + Iso-C6:0 ACP -> 4 H2O + 4 CO2 + 8 NADP + 4 ACP + Iso-C14:0 ACP  (cytosol)
   Genes: NODE_1_985295_984135 or NODE_2_260083_261321

91. b-ketoacyl synthetase (Iso-C15:0), EC 2.3.1.179, 2.3.1.41
   12 H+ + 8 NADPH + 4 Malonyl-acyl-carrierprotein- + Iso-C7:0 ACP -> 4 H2O + 4 CO2 + 8 NADP + 4 ACP + iso-C15:0 ACP  (cytosol)
   Genes: NODE_1_985295_984135 or NODE_2_260083_261321

92. b-ketoacyl synthetase (C15:0), EC 2.3.1.179, 2.3.1.41
   15 H+ + 10 NADPH + 5 Malonyl-acyl-carrierprotein- + Fatty Acid (n-C5:0 ACP) -> 5 H2O + 5 CO2 + 10 NADP + 5 ACP + pentadecanoyl-ACP (n-C15:0ACP)  (cytosol)
   Genes: NODE_1_985295_984135 or NODE_2_260083_261321

93. b-ketoacyl synthetase (Iso-C16:0), EC 2.3.1.179, 2.3.1.41
   15 H+ + 10 NADPH + 5 Malonyl-acyl-carrierprotein- + Iso-C6:0 ACP -> 5 H2O + 5 CO2 + 10 NADP + 5 ACP + Iso-C16:0 ACP  (cytosol)
   Genes: NODE_1_985295_984135 or NODE_2_260083_261321

94. b-ketoacyl synthetase (C17:0), EC 2.3.1.179, 2.3.1.41
   18 H+ + 12 NADPH + 6 Malonyl-acyl-carrierprotein- + Fatty Acid (n-C5:0 ACP) -> 6 H2O + 6 CO2 + 12 NADP + 6 ACP + heptadecanoyl-ACP (n-C17:0ACP)  (cytosol)
   Genes: NODE_1_985295_984135 or NODE_2_260083_261321

95. MALONYL-ACPDECARBOX-RXN, EC 2.3.1.179, 2.3.1.41
   H+ + Malonyl-acyl-carrierprotein- -> CO2 + Acetyl-ACP  (cytosol)
   Genes: NODE_1_985295_984135 or NODE_2_260083_261321

96. Acyl-[acyl-carrier-protein]:malonyl-[acyl-carrier-protein] C-acyltransferase (decarboxylating), EC 2.3.1.180
   H+ + Malonyl-acyl-carrierprotein- + Acetyl-ACP -> CO2 + Acetoacetyl-ACP + ACP  (cytosol)
   Genes: NODE_1_369356_367674 or NODE_1_1658384_1660060 or NODE_1_271583_273154 or NODE_1_3325084_3323534 or NODE_1_985295_984135 or NODE_2_256903_257853 or NODE_2_260083_261321
   KEGG R04355; MetaNetX MNXR100912

Genes: NODE_1_369356_367674, NODE_1_1658384_1660060, NODE_1_271583_273154, NODE_1_3325084_3323534, NODE_2_508170_507394, NODE_1_3491531_3491971, NODE_2_102143_101628, NODE_2_258814_259545, NODE_1_985295_984135, NODE_2_256903_257853, NODE_2_260083_261321, NODE_1_3811173_3810550, NODE_1_3801730_3799229